# Quorum sensing - Corynebacterium pseudotuberculosis CS_10
KEGG pathway cpsu02024
Organism: Corynebacterium pseudotuberculosis CS_10 (Prokaryotes > Bacteria > Actinomycetota > Corynebacterium)
The steps and any description are KEGG's general ones. This genome's genes are matched to them by orthology.
Class: Cellular Processes > Cellular community - prokaryotes

Quorum sensing (QS) is a regulatory system that allows bacteria to share information about cell density and adjust gene expression accordingly. All QS bacteria produce and release chemical signal molecules called autoinducers (AIs) that increase in concentration as a function of cell density. The most commonly studied AIs belong to one of the following three categories: acylated homoserine lactones, also referred to as AI-1, used by Gram-negative bacteria; peptide signals, used by Gram-positive bacteria; and AI-2, used by both Gram-negative and Gram-positive bacteria. QS can be divided into at least 4 steps: production of AIs by the bacterial cell; release of AIs, either actively or passively, into the surrounding environment; recognition of AIs by specific receptors; and leading to changes in gene regulation once they exceed a threshold concentration. The processes controlled by QS include virulence, competence, conjugation, antibiotic production, motility, sporulation, and biofilm formation.

## Genes
- CPTB_01038: Anthranilate synthase, aminase component [K01657; EC 4.1.3.27]
- CPTB_01037: Anthranilate synthase, amidotransferase component [K01658; EC 4.1.3.27]
- CPTB_01763: 2-keto-3-deoxy-D-arabino-heptulosonate-7-phosphate synthase II [K01626; EC 2.5.1.54]
- CPTB_00745: Long-chain-fatty-acid--CoA ligase [K01897; EC 6.2.1.3]
- CPTB_01633: Long-chain-fatty-acid--CoA ligase [K01897; EC 6.2.1.3]
- CPTB_00796: cAMP-binding protein - catabolite gene activator and regulatory subunit of cAMP-dependent protein kinase [K10914]
- CPTB_02074: Diaminohydroxyphosphoribosylaminopyrimidine deaminase / 5-amino-6-(5-phosphoribosylamino)uracil reductase [K11752; EC 3.5.4.26, 1.1.1.193]
- CPTB_01545: hypothetical protein [K09936]
- CPTB_00219: putative peptide ABC transporter peptide-binding protein [K15580]
- CPTB_00218: Dipeptide transport system permease protein DppB [K15581]
- CPTB_00217: ABC-type transporter, permease component [K15582]
- CPTB_00216: putative peptide ABC transporter ATP-binding protein [K10823, K15583]
- CPTB_00358: ABC transporter solute-bing protein [K02035]
- CPTB_01233: Dipeptide-binding ABC transporter, periplasmic substrate-binding component [K02035]
- CPTB_01601: Putative secreted protein [K02035]
- CPTB_01612: Putative ABC transport system solute-binding secreted protein [K02035]
- CPTB_02020: dipeptide-binding protein DciAE [K02035]
- CPTB_00357: ABC transporter permease protein [K02033]
- CPTB_01055: ABC-type transporter, permease component [K02033]
- CPTB_01234: dipeptide/oligopeptide ABC transporter, permease protein [K02033]
- CPTB_01602: Putative transport system membrane protein [K02033]
- CPTB_01611: Dipeptide transport system permease protein DppB [K02033]
- CPTB_00356: hypothetical protein [K02034]
- CPTB_01054: Oligopeptide transport ATP-binding protein OppD [K02031]
- CPTB_01235: ABC peptide transporter, ATP-binding component [K02031]
- CPTB_01610: Dipeptide transport system permease protein DppC [K02034]
- CPTB_00355: ABC transporter, ATP-binding protein [K02031]
- CPTB_01597: Putative ABC transport system ATP-binding protein [K02031]
- CPTB_01609: Oligopeptide transport ATP-binding protein OppD [K02031]
- CPTB_01053: hypothetical protein [K02032]
- CPTB_01236: Putative ABC transport system, ATP-binding subunit [K02032]
- CPTB_01011: Inner membrane protein translocase component YidC, long form [K03217]
- CPTB_01114: Inner membrane protein translocase component YidC, Corynebacterium paraloge [K03217]
- CPTB_01524: serine protease, subtilase family [K14645; EC 3.4.21.-]
- CPTB_00696: Preprotein translocase subunit SecE [K03073]
- CPTB_02087: Preprotein translocase subunit SecG [K03075]
- CPTB_00613: Preprotein translocase secY subunit [K03076]
- CPTB_02017: hypothetical protein [K03210]
- CPTB_00463: Protein export cytoplasm protein SecA ATPase RNA helicase [K03070; EC 7.4.2.8]
- CPTB_02198: Protein export cytoplasm protein SecA ATPase RNA helicase [K03070; EC 7.4.2.8]
- CPTB_01850: Signal recognition particle receptor protein FtsY (alpha subunit) [K03110]
- CPTB_01854: Signal recognition particle, subunit Ffh SRP54 [K03106; EC 3.6.5.4]
